Organism: Rattus norvegicus
Category: Metabolic

## Summary
A triglyceride (TG, triacylglycerol, TAG, or triacylglyceride) is an ester derived from glycerol and three fatty acids. Triglycerides are the main constituents of body fat in humans and other animals, as well as vegetable fat. They are also present in the blood to enable the bidirectional transference of adipose fat and blood glucose from the liver, and are a major component of human skin oils (Wikipedia). De novo biosynthesis of triglycerides is also known as the phosphatidic acid pathway, and it is mainly associated with the liver and adipose tissue. All membrane-localized enzymes are coloured dark green in the image. First, dihydroxyacetone phosphate (or glycerone phosphate) from glycolysis is used by the cytosolic enzyme glycerol-3-phosphate dehydrogenase [NAD(+)] to synthesize sn-glycerol 3-phosphate. Second, the mitochondrial outer membrane enzyme glycerol-3-phosphate acyltransferase esterifies an acyl-group to the sn-1 position of sn-glycerol 3-phosphate to form 1-acyl-sn-glycerol 3-phosphate (lysophosphatidic acid or LPA). The next three steps are localized to the endoplasmic reticulum membrane. The enzyme 1-acyl-sn-glycerol-3-phosphate acyltransferase converts LPA into phosphatidic acid (1,2-diacyl-sn-glycerol 3-phosphate) by esterifying an acyl-group to the sn-2 position of the glycerol backbone. Next, magnesium-dependent phosphatidate phosphatase catalyzes the conversion of phosphatidic acid into diacylglycerol. Last, the enzyme diacylglycerol O-acyltransferase synthesizes triacylglycerol from diacylglycerol and a fatty acyl-CoA.

## Proteins
Glycerol-3-phosphate dehydrogenase [NAD(+)] (Gpd1l, D3ZAP9); Glycerol-3-phosphate acyltransferase 2, mitochondrial (Gpat2, D3ZI76); 1-acylglycerol-3-phosphate O-acyltransferase 1; Lipin 2; Diacylglycerol O-acyltransferase 1 (Dgat1, Q9ERM3)

## Metabolites
Coenzyme A; DG(20:2(11Z,14Z)/20:2(11Z,14Z)/0:0); Dihydroxyacetone phosphate; Eicosadienoyl-CoA; Eicosapentaenoyl-CoA; Glycerol 3-phosphate; Hydrogen Ion; LPA(20:2(11Z,14Z)/0:0); NAD; NADH; PA(20:2(11Z,14Z)/20:2(11Z,14Z)); Phosphate; TG(20:2(11Z,14Z)/20:2(11Z,14Z)/20:5(5Z,8Z,11Z,14Z,17Z)); Water

## Reactions
1. NADH + Dihydroxyacetone phosphate + Hydrogen Ion => NAD + Glycerol 3-phosphate; enzyme: Glycerol-3-phosphate dehydrogenase [NAD(+)], cytoplasmic (Gpd1l)
2. Eicosadienoyl-CoA + Glycerol 3-phosphate => Coenzyme A + LPA(20:2(11Z,14Z)/0:0); enzyme: Glycerol-3-phosphate acyltransferase 2, mitochondrial (Gpat2)
3. Transport: LPA(20:2(11Z,14Z)/0:0) [Mitochondrial Outer Membrane] => LPA(20:2(11Z,14Z)/0:0) [Endoplasmic Reticulum Membrane]
4. Eicosadienoyl-CoA + LPA(20:2(11Z,14Z)/0:0) => Coenzyme A + PA(20:2(11Z,14Z)/20:2(11Z,14Z)); enzyme: 1-acylglycerol-3-phosphate O-acyltransferase 1
5. Water + PA(20:2(11Z,14Z)/20:2(11Z,14Z)) => DG(20:2(11Z,14Z)/20:2(11Z,14Z)/0:0) + Phosphate; enzyme: Lipin 2
6. Eicosapentaenoyl-CoA + DG(20:2(11Z,14Z)/20:2(11Z,14Z)/0:0) => Coenzyme A + TG(20:2(11Z,14Z)/20:2(11Z,14Z)/20:5(5Z,8Z,11Z,14Z,17Z)); enzyme: Diacylglycerol O-acyltransferase (Dgat1)

## Linked pathways
Glycolysis via Dihydroxyacetone phosphate

Pathway: De Novo Triacylglycerol Biosynthesis TG(20:2(11Z,14Z)/20:2(11Z,14Z)/20:5(5Z,8Z,11Z,14Z,17Z)) (SMP0091750, PW092771)